A KEGG organism pathway
Organism: Frigidibacter mobilis (Prokaryotes > Bacteria > Alphaproteobacteria > Frigidibacter) (part 7 of 8)
The steps and any description are KEGG's general ones. This genome's genes are matched to them by orthology.

Further reactions
  UMP <=> Uridine. UMP + H2O <=> Uridine + Orthophosphate (R00963, EC 3.1.3.5). Catalysed by 5'/3'-nucleotidase: AKL17_2197; 5'-nucleotidase / UDP-sugar diphosphatase: AKL17_3415.
  UMP <=> Uracil. UMP + Diphosphate <=> Uracil + 5-Phospho-alpha-D-ribose 1-diphosphate (R00966, EC 2.4.2.9). Catalysed by uracil phosphoribosyltransferase: AKL17_3437.
  Thiamin diphosphate <=> Thiamin monophosphate. Thiamin diphosphate + H2O <=> Thiamin monophosphate + Orthophosphate (R00615, EC 3.6.1.-). Catalysed by ribosome biogenesis GTPase / thiamine phosphate phosphatase: AKL17_1509, AKL17_4583.
  Thiamin diphosphate <=> Thiamin triphosphate. Thiamin diphosphate + ADP <=> Thiamin triphosphate + AMP (R11319, EC 2.7.4.3). Catalysed by adenylate kinase: AKL17_0306, AKL17_0448.
  Inositol 1-phosphate <=> myo-Inositol. Inositol 1-phosphate + H2O <=> myo-Inositol + Orthophosphate (R01185, EC 3.1.3.25). Catalysed by myo-inositol-1(or 4)-monophosphatase: AKL17_3026, AKL17_4617.
  Menaquinone <=> Menaquinol. Menaquinone + H+ + NADH <=> Menaquinol + NAD+ (R02964, EC 1.6.5.2). Catalysed by NAD(P)H dehydrogenase (quinone): AKL17_0256; NAD(P)H dehydrogenase (quinone): AKL17_2913.
  2-Polyprenyl-6-methoxyphenol <=> 2-Polyprenyl-6-methoxy-1,4-benzoquinone. 2-Polyprenyl-6-methoxyphenol + Oxygen <=> 2-Polyprenyl-6-methoxy-1,4-benzoquinone + H2O (R08773, EC 1.14.13.-). Catalysed by 2-octaprenyl-6-methoxyphenol hydroxylase: AKL17_2695, AKL17_4652.
  2-Polyprenyl-6-methoxy-1,4-benzoquinone <=> 2-Polyprenyl-3-methyl-6-methoxy-1,4-benzoquinone. 2-Polyprenyl-6-methoxy-1,4-benzoquinone + S-Adenosyl-L-methionine <=> 2-Polyprenyl-3-methyl-6-methoxy-1,4-benzoquinone + S-Adenosyl-L-homocysteine (R08774). Catalysed by demethylmenaquinone methyltransferase / 2-methoxy-6-polyprenyl-1,4-benzoquinol methylase: AKL17_0805.
  Links Ubiquinol and Ubiquinone. 2 Ubiquinol + Oxygen + 4 H+ <=> 2 Ubiquinone + 2 H2O + 4 H+ (R11325, EC 7.1.1.7). Catalysed by cytochrome bd ubiquinol oxidase subunit I: AKL17_1317, AKL17_2015, AKL17_3998; cytochrome bd ubiquinol oxidase subunit II: AKL17_1318, AKL17_2014, AKL17_3999.
  Carboxynorspermidine <=> Norspermidine. Carboxynorspermidine <=> Norspermidine + CO2 (R09082, EC 4.1.1.96). Catalysed by carboxynorspermidine decarboxylase: AKL17_0549.
  meso-2,6-Diaminoheptanedioate <=> UDP-N-acetylmuramoyl-L-alanyl-gamma-D-glutamyl-meso-2,6-diaminopimelate. ATP + UDP-N-acetylmuramoyl-L-alanyl-D-glutamate + meso-2,6-Diaminoheptanedioate <=> ADP + Orthophosphate + UDP-N-acetylmuramoyl-L-alanyl-gamma-D-glutamyl-meso-2,6-diaminopimelate (R02788, EC 6.3.2.13). Catalysed by UDP-N-acetylmuramoyl-L-alanyl-D-glutamate--2,6-diaminopimelate ligase: AKL17_2830.
  UDP-N-acetylmuramoyl-L-alanyl-gamma-D-glutamyl-meso-2,6-diaminopimelate <=> UDP-N-acetylmuramoyl-L-alanyl-D-glutamyl-6-carboxy-L-lysyl-D-alanyl-D-alanine. ATP + UDP-N-acetylmuramoyl-L-alanyl-gamma-D-glutamyl-meso-2,6-diaminopimelate + D-Alanyl-D-alanine <=> ADP + Orthophosphate + UDP-N-acetylmuramoyl-L-alanyl-D-glutamyl-6-carboxy-L-lysyl-D-alanyl-D-alanine (R04617, EC 6.3.2.10). Catalysed by UDP-N-acetylmuramoyl-tripeptide--D-alanyl-D-alanine ligase: AKL17_2829.
  UDP-N-acetylmuramoyl-L-alanyl-D-glutamyl-6-carboxy-L-lysyl-D-alanyl-D-alanine <=> Undecaprenyl-diphospho-N-acetylmuramoyl-L-alanyl-D-glutamyl-meso-2,6-diaminopimeloyl-D-alanyl-D-alanine. UDP-N-acetylmuramoyl-L-alanyl-D-glutamyl-6-carboxy-L-lysyl-D-alanyl-D-alanine + di-trans,poly-cis-Undecaprenyl phosphate <=> UMP + Undecaprenyl-diphospho-N-acetylmuramoyl-L-alanyl-D-glutamyl-meso-2,6-diaminopimeloyl-D-alanyl-D-alanine (R05630, EC 2.7.8.13). Catalysed by phospho-N-acetylmuramoyl-pentapeptide-transferase: AKL17_2828.
  Undecaprenyl-diphospho-N-acetylmuramoyl-L-alanyl-D-glutamyl-meso-2,6-diaminopimeloyl-D-alanyl-D-alanine <=> Undecaprenyl-diphospho-N-acetylmuramoyl-(N-acetylglucosamine)-L-alanyl-D-glutamyl-meso-2,6-diaminopimeloyl-D-alanyl-D-alanine. Undecaprenyl-diphospho-N-acetylmuramoyl-L-alanyl-D-glutamyl-meso-2,6-diaminopimeloyl-D-alanyl-D-alanine + UDP-N-acetyl-alpha-D-glucosamine <=> Undecaprenyl-diphospho-N-acetylmuramoyl-(N-acetylglucosamine)-L-alanyl-D-glutamyl-meso-2,6-diaminopimeloyl-D-alanyl-D-alanine + UDP (R05032, EC 2.4.1.227). Catalysed by UDP-N-acetylglucosamine--N-acetylmuramyl-(pentapeptide) pyrophosphoryl-undecaprenol N-acetylglucosamine transferase: AKL17_1198.
  UDP-glucose <=> D-Glucose 1-phosphate. UDP-glucose + H2O <=> UMP + D-Glucose 1-phosphate (R00287, EC 3.6.1.9). Catalysed by nucleoside triphosphate diphosphatase: AKL17_1701.
  Sucrose <=> D-Glucose + D-Fructose. Sucrose + H2O <=> D-Fructose + D-Glucose (R00801, EC 3.2.1.20). Catalysed by alpha-glucosidase: AKL17_1290, AKL17_4626.
  UDP-glucose <=> alpha,alpha'-Trehalose 6-phosphate. UDP-glucose + alpha-D-Glucose 6-phosphate <=> UDP + alpha,alpha'-Trehalose 6-phosphate (R02737, EC 2.4.1.15). Catalysed by trehalose 6-phosphate synthase: AKL17_4574.
  alpha,alpha'-Trehalose 6-phosphate <=> alpha,alpha-Trehalose. alpha,alpha'-Trehalose 6-phosphate + H2O <=> alpha,alpha-Trehalose + Orthophosphate (R02778, EC 3.1.3.12). Catalysed by trehalose 6-phosphate phosphatase: AKL17_4573.
  UDP-glucose <=> Cellulose. UDP-glucose + Cellulose <=> UDP + Cellulose (R02889, EC 2.4.1.12). Catalysed by cellulose synthase (UDP-forming): AKL17_1361.
  Cellobiose <=> D-Glucose. Cellobiose + H2O <=> 2 D-Glucose (R00306, EC 3.2.1.21). Catalysed by beta-glucosidase: AKL17_1285.
  Cellodextrin <=> Cellobiose. Cellodextrin + (n-2) H2O <=> (n-2) D-Glucose + Cellobiose (R02887, EC 3.2.1.21). Catalysed by beta-glucosidase: AKL17_1285.
  beta-D-Glucoside <=> D-Glucose. beta-D-Glucoside + H2O <=> D-Glucose + ROH (R03527, EC 3.2.1.21). Catalysed by beta-glucosidase: AKL17_1285.
  D-Glucuronolactone <=> D-Glucarate. D-Glucuronolactone + NAD+ + 2 H2O <=> D-Glucarate + NADH + H+ (R02957, EC 1.2.1.3). Catalysed by aldehyde dehydrogenase (NAD+): AKL17_0827, AKL17_1124, AKL17_3216, AKL17_3300, AKL17_3304, AKL17_4360, AKL17_4669.
  D-Glucarate <=> 5-Dehydro-4-deoxy-D-glucarate. D-Glucarate <=> 5-Dehydro-4-deoxy-D-glucarate + H2O (R02752, EC 4.2.1.40). Catalysed by glucarate dehydratase: AKL17_3795.
  5-Dehydro-4-deoxy-D-glucarate <=> 2,5-Dioxopentanoate. 5-Dehydro-4-deoxy-D-glucarate <=> 2,5-Dioxopentanoate + H2O + CO2 (R02279, EC 4.2.1.41). Catalysed by 5-dehydro-4-deoxyglucarate dehydratase: AKL17_1354.
  D-Glucarate <=> 2-Dehydro-3-deoxy-D-glucarate. D-Glucarate <=> 2-Dehydro-3-deoxy-D-glucarate + H2O (R08056, EC 4.2.1.40). Catalysed by glucarate dehydratase: AKL17_3795.
  L-Arabinonate <=> 2-Dehydro-3-deoxy-L-arabinonate. L-Arabinonate <=> 2-Dehydro-3-deoxy-L-arabinonate + H2O (R02522, EC 4.2.1.25). Catalysed by L-arabonate dehydrase: AKL17_0224.
  O-Succinyl-L-homoserine <=> 2-Oxobutanoate. O-Succinyl-L-homoserine + H2O <=> 2-Oxobutanoate + Succinate + Ammonia (R00999, EC 2.5.1.48). Catalysed by cystathionine gamma-synthase: AKL17_0019.
  O-Succinyl-L-homoserine <=> L-Homocysteine. O-Succinyl-L-homoserine + Hydrogen sulfide <=> L-Homocysteine + Succinate (R01288, EC 2.5.1.48, 2.5.1.-). Catalysed by cystathionine gamma-synthase: AKL17_0019; O-succinylhomoserine sulfhydrylase: AKL17_2714.
  Indole-3-acetaldehyde <=> Indole-3-acetate. Indole-3-acetaldehyde + NAD+ + H2O <=> Indole-3-acetate + NADH + H+ (R02678, EC 1.2.1.3). Catalysed by aldehyde dehydrogenase (NAD+): AKL17_0827, AKL17_1124, AKL17_3216, AKL17_3300, AKL17_3304, AKL17_4360, AKL17_4669.
  (Indol-3-yl)acetamide <=> Indole-3-acetate. (Indol-3-yl)acetamide + H2O <=> Indole-3-acetate + Ammonia (R03096, EC 3.5.1.4). Catalysed by amidase: AKL17_0262, AKL17_3235.
  3-Indoleacetonitrile <=> Indole-3-acetate. 3-Indoleacetonitrile + 2 H2O <=> Indole-3-acetate + Ammonia (R03093, EC 3.5.5.1). Catalysed by nitrilase: AKL17_1147.
  3-Oxoadipyl-CoA <=> 3-Oxoadipate. Succinyl-CoA + 3-Oxoadipate <=> Succinate + 3-Oxoadipyl-CoA (R02990, EC 2.8.3.6). Catalysed by 3-oxoadipate CoA-transferase, alpha subunit: AKL17_3401; 3-oxoadipate CoA-transferase, beta subunit: AKL17_3400.
  L-Formylkynurenine <=> Formylanthranilate. L-Formylkynurenine + H2O <=> Formylanthranilate + L-Alanine (R03936, EC 3.7.1.3). Catalysed by kynureninase: AKL17_2378.
  Formylanthranilate <=> Anthranilate. Formylanthranilate + H2O <=> Formate + Anthranilate (R00988, EC 3.5.1.9). Catalysed by arylformamidase: AKL17_2054, AKL17_3271.
  Anthranilate <=> L-Kynurenine. L-Kynurenine + H2O <=> Anthranilate + L-Alanine (R00987, EC 3.7.1.3). Catalysed by kynureninase: AKL17_2378.
  3-Hydroxyanthranilate <=> Cinnavalininate. 2 3-Hydroxyanthranilate + 4 Oxygen <=> Cinnavalininate + 2 Superoxide + 2 Hydrogen peroxide + 2 H+ (R02670, EC 1.11.1.6). Catalysed by catalase: AKL17_0206, AKL17_2099.
  Nicotinate D-ribonucleotide <=> Nicotinate. Nicotinate D-ribonucleotide + Diphosphate + ADP + Orthophosphate <=> Nicotinate + 5-Phospho-alpha-D-ribose 1-diphosphate + ATP + H2O + H+ (R01724, EC 6.3.4.21). Catalysed by nicotinate phosphoribosyltransferase: AKL17_0850.
  Nicotinate <=> Nicotinamide. Nicotinamide + H2O <=> Nicotinate + Ammonia (R01268, EC 3.5.1.19). Catalysed by nicotinamidase/pyrazinamidase: AKL17_0849.
  Nicotinate D-ribonucleotide <=> Deamino-NAD+. Deamino-NAD+ + H2O <=> AMP + Nicotinate D-ribonucleotide (R03004, EC 3.6.1.22, 3.6.1.9). Catalysed by NAD+ diphosphatase: AKL17_4739; nucleoside triphosphate diphosphatase: AKL17_1701.
  Nicotinate D-ribonucleotide <=> Nicotinate D-ribonucleoside. Nicotinate D-ribonucleotide + H2O <=> Nicotinate D-ribonucleoside + Orthophosphate (R03346, EC 3.1.3.5). Catalysed by 5'/3'-nucleotidase: AKL17_2197; 5'-nucleotidase / UDP-sugar diphosphatase: AKL17_3415.
  Nicotinate D-ribonucleoside <=> Nicotinate. Nicotinate D-ribonucleoside + Orthophosphate <=> Nicotinate + alpha-D-Ribose 1-phosphate + H+ (R02295, EC 2.4.2.1). Catalysed by purine-nucleoside phosphorylase: AKL17_0592.
  NAD+ <=> NADP+. ATP + NAD+ <=> ADP + NADP+ (R00104, EC 2.7.1.23). Catalysed by NAD+ kinase: AKL17_3451.
  NAD+ <=> Nicotinamide. NAD+ + Histone N6-acetyl-L-lysine + H2O <=> Nicotinamide + Histone-L-lysine + O-Acetyl-ADP-ribose + H+ (R10633, EC 2.3.1.286). Catalysed by NAD-dependent protein deacetylase/lipoamidase: AKL17_0746.
  NAD+ <=> Nicotinamide. NAD+ + Protein N6-acetyl-L-lysine + H2O <=> Nicotinamide + Protein lysine + O-Acetyl-ADP-ribose + H+ (R10634, EC 2.3.1.286). Catalysed by NAD-dependent protein deacetylase/lipoamidase: AKL17_0746.
  NAD+ <=> NADP+. NADPH + NAD+ + H+ <=> NADP+ + NADH + H+ (R13176, EC 7.1.1.1). Catalysed by proton-translocating NAD(P)+ transhydrogenase subunit alpha: AKL17_2376; proton-translocating NAD(P)+ transhydrogenase subunit beta: AKL17_2375.
  dGDP <=> dGTP. dGTP + Pyruvate <=> dGDP + Phosphoenolpyruvate (R01858, EC 2.7.1.40). Catalysed by pyruvate kinase: AKL17_3494, AKL17_3591.
  dGDP <=> dGMP. ATP + dGMP <=> ADP + dGDP (R02090, EC 2.7.4.8). Catalysed by guanylate kinase: AKL17_1909.
  dCDP <=> dCMP. ATP + dCMP <=> ADP + dCDP (R01665, EC 2.7.4.25). Catalysed by CMP/dCMP kinase: AKL17_0905.
  L-Alanine <=> Pyruvate. L-Alanine + NAD+ + H2O <=> Pyruvate + Ammonia + NADH + H+ (R00396, EC 1.4.1.1). Catalysed by alanine dehydrogenase: AKL17_3581.
  L-Alanine <=> D-Alanine (R00401, EC 5.1.1.1). Catalysed by alanine racemase: AKL17_2189.
  2,3-Dihydroxytoluene <=> 2-Hydroxy-6-keto-2,4-heptadienoate. 2,3-Dihydroxytoluene + Oxygen <=> 2-Hydroxy-6-keto-2,4-heptadienoate (R04089, EC 1.13.11.2). Catalysed by catechol 2,3-dioxygenase: AKL17_3820; catechol 2,3-dioxygenase: AKL17_2941.
  Formate <=> CO2. Formate + NAD+ <=> H+ + CO2 + NADH (R00519, EC 1.17.1.9). Catalysed by formate dehydrogenase major subunit: AKL17_0824; formate dehydrogenase iron-sulfur subunit: AKL17_0823; formate dehydrogenase subunit gamma: AKL17_0822.
  4-Guanidinobutanamide <=> 4-Guanidinobutanoate. 4-Guanidinobutanamide + H2O <=> 4-Guanidinobutanoate + Ammonia (R03180, EC 3.5.1.4). Catalysed by amidase: AKL17_0262, AKL17_3235.
  D-Arginine <=> 5-Guanidino-2-oxopentanoate. D-Arginine + 2-Oxo acid <=> 5-Guanidino-2-oxopentanoate + D-Amino acid (R02924, EC 2.6.1.21). Catalysed by D-alanine transaminase: AKL17_3595.
  L-Arginine <=> 5-Guanidino-2-oxopentanoate. L-Arginine + Pyruvate <=> 5-Guanidino-2-oxopentanoate + L-Alanine (R08197, EC 2.6.1.84). Catalysed by arginine:pyruvate transaminase: AKL17_1923.
  Indole <=> L-Tryptophan. L-Serine + Indole <=> L-Tryptophan + H2O (R00674, EC 4.2.1.20). Catalysed by tryptophan synthase alpha chain: AKL17_0890; tryptophan synthase beta chain: AKL17_0898.
  3-Dehydroshikimate <=> Shikimate. Shikimate + NAD+ <=> 3-Dehydroshikimate + NADH + H+ (R06847, EC 1.1.1.24). Catalysed by quinate/shikimate dehydrogenase (NAD+): AKL17_3719.
  Pyridoxal phosphate <=> Pyridoxamine phosphate. Pyridoxamine phosphate + H2O + Oxygen <=> Pyridoxal phosphate + Ammonia + Hydrogen peroxide (R00277, EC 1.4.3.5). Catalysed by pyridoxamine 5'-phosphate oxidase: AKL17_1439.
  Pyridoxamine phosphate <=> Pyridoxamine. ATP + Pyridoxamine <=> ADP + Pyridoxamine phosphate (R02493, EC 2.7.1.35). Catalysed by pyridoxine kinase: AKL17_2354.
  2-Dehydro-3-deoxy-D-gluconate <=> (4S)-4,6-Dihydroxy-2,5-dioxohexanoate. 2-Dehydro-3-deoxy-D-gluconate + NAD+ <=> (4S)-4,6-Dihydroxy-2,5-dioxohexanoate + NADH + H+ (R01542, EC 1.1.1.127). Catalysed by 2-dehydro-3-deoxy-D-gluconate 5-dehydrogenase: AKL17_3278.
  O-Phospho-L-serine <=> L-Cysteine. O-Phospho-L-serine + Hydrogen sulfide <=> L-Cysteine + Orthophosphate (R07274, EC 2.5.1.47). Catalysed by cysteine synthase: AKL17_0092, AKL17_2020.
  Thiamine <=> 5-(2-Hydroxyethyl)-4-methylthiazole + 4-Amino-5-hydroxymethyl-2-methylpyrimidine. Thiamine + H2O <=> 4-Amino-5-hydroxymethyl-2-methylpyrimidine + 5-(2-Hydroxyethyl)-4-methylthiazole + H+ (R02133, EC 3.5.99.2). Catalysed by thiaminase (transcriptional activator TenA): AKL17_2341.
  4-Amino-5-aminomethyl-2-methylpyrimidine <=> 4-Amino-5-hydroxymethyl-2-methylpyrimidine. 4-Amino-5-aminomethyl-2-methylpyrimidine + H2O <=> 4-Amino-5-hydroxymethyl-2-methylpyrimidine + Ammonia (R09993, EC 3.5.99.2). Catalysed by thiaminase (transcriptional activator TenA): AKL17_2341.
  Thymine <=> Thymidine. Thymidine + Orthophosphate <=> Thymine + 2-Deoxy-D-ribose 1-phosphate (R01570, EC 2.4.2.4). Catalysed by thymidine phosphorylase: AKL17_3441.
  Thymidine <=> dTMP. ATP + Thymidine <=> ADP + dTMP (R01567, EC 2.7.1.21). Catalysed by thymidine kinase: AKL17_0977.
  dTTP <=> dTMP. dTTP + H2O <=> dTMP + Diphosphate (R11323, EC 3.6.1.9, 3.6.1.-). Catalysed by nucleoside triphosphate diphosphatase: AKL17_1701; nucleoside triphosphate pyrophosphatase: AKL17_1080, AKL17_4534.
  Thymidine <=> dTMP. dTMP + H2O <=> Thymidine + Orthophosphate (R01569, EC 3.1.3.5, 3.1.3.89). Catalysed by 5'/3'-nucleotidase: AKL17_2197; 5'-nucleotidase: AKL17_4493; 5'-nucleotidase / UDP-sugar diphosphatase: AKL17_3415.
  3-Hydroxypimeloyl-CoA <=> 3-Oxopimeloyl-CoA. 3-Hydroxypimeloyl-CoA + NAD+ <=> 3-Oxopimeloyl-CoA + NADH + H+ (R05305, EC 1.1.1.35). Catalysed by 3-hydroxyacyl-CoA dehydrogenase / enoyl-CoA hydratase / 3-hydroxybutyryl-CoA epimerase: AKL17_3430; 3-hydroxyacyl-CoA dehydrogenase: AKL17_1748, AKL17_3095, AKL17_3817.
  Biotin <=> Biotinyl-5'-AMP. ATP + Biotin <=> Diphosphate + Biotinyl-5'-AMP (R01074, EC 6.3.4.15). Catalysed by BirA family transcriptional regulator, biotin operon repressor / biotin---[acetyl-CoA-carboxylase] ligase: AKL17_2221.
  Biotinyl-5'-AMP <=> Holo-[carboxylase]. Biotinyl-5'-AMP + Apo-[carboxylase] <=> AMP + Holo-[carboxylase] (R05145, EC 6.3.4.15). Catalysed by BirA family transcriptional regulator, biotin operon repressor / biotin---[acetyl-CoA-carboxylase] ligase: AKL17_2221.
  Allantoate <=> (S)-Ureidoglycine. Allantoate + H2O <=> (S)-Ureidoglycine + Ammonia + CO2 (R02423, EC 3.5.3.9). Catalysed by allantoate deiminase: AKL17_2245.
  (S)-Ureidoglycine <=> (S)-Ureidoglycolate. (S)-Ureidoglycine + H2O <=> (S)-Ureidoglycolate + Ammonia (R05554, EC 3.5.3.26). Catalysed by (S)-ureidoglycine aminohydrolase: AKL17_0567.
  (S)-Ureidoglycolate <=> Urea. (S)-Ureidoglycolate <=> Glyoxylate + Urea (R00776, EC 4.3.2.3). Catalysed by ureidoglycolate lyase: AKL17_0566.
  Urea-1-carboxylate <=> CO2. Urea-1-carboxylate + H2O <=> 2 CO2 + 2 Ammonia (R00005, EC 3.5.1.54). Catalysed by allophanate hydrolase: AKL17_1521.
  Urea <=> HCO3-. Urea + 2 H2O <=> HCO3- + 2 Ammonia (R13420, EC 3.5.1.5). Catalysed by urease subunit alpha: AKL17_2176; urease subunit beta: AKL17_2179; urease subunit gamma: AKL17_2181.
  HCO3- <=> CO2. HCO3- + H+ <=> CO2 + H2O (R10092, EC 4.2.1.1). Catalysed by carbonic anhydrase: AKL17_4679.
  Maltose <=> D-Glucose. Maltose + H2O <=> 2 D-Glucose (R00028, EC 3.2.1.20). Catalysed by alpha-glucosidase: AKL17_1290, AKL17_4626.
  4a-Hydroxytetrahydrobiopterin <=> Dihydrobiopterin. 4a-Hydroxytetrahydrobiopterin <=> Dihydrobiopterin + H2O (R04734, EC 4.2.1.96). Catalysed by 4a-hydroxytetrahydrobiopterin dehydratase: AKL17_3572.
  Naringenin <=> Naringenin 7-O-beta-D-glucoside. Naringenin 7-O-beta-D-glucoside + H2O <=> Naringenin + beta-D-Glucose (R13081, EC 3.2.1.21). Catalysed by beta-glucosidase: AKL17_1285.
  (S)-4-Hydroxymandelonitrile <=> Dhurrin. Dhurrin + H2O <=> (S)-4-Hydroxymandelonitrile + beta-D-Glucose (R10035, EC 3.2.1.21). Catalysed by beta-glucosidase: AKL17_1285.
  Formaldehyde <=> S-(Hydroxymethyl)glutathione. Glutathione + Formaldehyde <=> S-(Hydroxymethyl)glutathione (R06982, EC 4.4.1.22). Catalysed by S-(hydroxymethyl)glutathione synthase: AKL17_0665.
  S-(Hydroxymethyl)glutathione <=> S-Formylglutathione. S-(Hydroxymethyl)glutathione + NAD+ <=> S-Formylglutathione + NADH + H+ (R06983, EC 1.1.1.284). Catalysed by S-(hydroxymethyl)glutathione dehydrogenase / alcohol dehydrogenase: AKL17_0666, AKL17_4687.
  S-Formylglutathione <=> Formate. S-Formylglutathione + H2O <=> Formate + Glutathione (R00527, EC 3.1.2.12). Catalysed by S-formylglutathione hydrolase: AKL17_0667, AKL17_4695.
  Methylamine <=> N-Methyl-L-glutamate. Methylamine + L-Glutamate <=> Ammonia + N-Methyl-L-glutamate (R01586, EC 2.1.1.21). Catalysed by methylamine---glutamate N-methyltransferase subunit A: AKL17_0249; methylamine---glutamate N-methyltransferase subunit B: AKL17_0250; methylamine---glutamate N-methyltransferase subunit C: AKL17_0251.
  N-Methyl-L-glutamate <=> Formaldehyde. N-Methyl-L-glutamate + Acceptor + H2O <=> L-Glutamate + Formaldehyde + Reduced acceptor (R00609, EC 1.5.99.5). Catalysed by methylglutamate dehydrogenase subunit A: AKL17_0246, AKL17_3013; methylglutamate dehydrogenase subunit B: AKL17_0245, AKL17_3012; methylglutamate dehydrogenase subunit C: AKL17_0244, AKL17_3011; methylglutamate dehydrogenase subunit D: AKL17_0242, AKL17_3010.
  Trimethylamine <=> Trimethylamine N-oxide. Trimethylamine + NADPH + H+ + Oxygen <=> Trimethylamine N-oxide + NADP+ + H2O (R05623, EC 1.14.13.148). Catalysed by trimethylamine monooxygenase: AKL17_0587.
  Molybdoenzyme molybdenum cofactor <=> Guanylyl molybdenum cofactor. Molybdoenzyme molybdenum cofactor + GTP <=> Guanylyl molybdenum cofactor + Diphosphate (R11581, EC 2.7.7.77). Catalysed by molybdenum cofactor guanylyltransferase: AKL17_0148.
  Molybdoenzyme molybdenum cofactor <=> Cytidylyl molybdenum cofactor. Molybdoenzyme molybdenum cofactor + CTP <=> Cytidylyl molybdenum cofactor + Diphosphate (R11582, EC 2.7.7.76). Catalysed by molybdenum cofactor cytidylyltransferase: AKL17_1895.
  5-Oxoproline <=> L-Glutamate. ATP + 5-Oxoproline + 2 H2O <=> ADP + Orthophosphate + L-Glutamate (R00251, EC 3.5.2.9). Catalysed by 5-oxoprolinase (ATP-hydrolysing) subunit A: AKL17_1330, AKL17_3850; 5-oxoprolinase (ATP-hydrolysing) subunit C: AKL17_3845.
  Propanoate <=> Propanoyl-CoA. ATP + Propanoate + CoA <=> AMP + Diphosphate + Propanoyl-CoA (R00925, EC 6.2.1.1, 6.2.1.17). Catalysed by acetyl-CoA synthetase: AKL17_0305, AKL17_4474; propionyl-CoA synthetase: AKL17_3445.
  Propanoate <=> Propanoyl phosphate. ATP + Propanoate <=> ADP + Propanoyl phosphate (R01353, EC 2.7.2.1). Catalysed by acetate kinase: AKL17_1101.
  D-Tagatose 6-phosphate <=> D-Tagatose 1,6-bisphosphate. D-Tagatose 6-phosphate + ATP <=> D-Tagatose 1,6-bisphosphate + ADP (R03236, EC 2.7.1.11). Catalysed by 6-phosphofructokinase 2: AKL17_0258.
  D-Tagatose 6-phosphate <=> D-Tagatose 1,6-bisphosphate. CTP + D-Tagatose 6-phosphate <=> CDP + D-Tagatose 1,6-bisphosphate (R03237, EC 2.7.1.11). Catalysed by 6-phosphofructokinase 2: AKL17_0258.
  D-Tagatose 6-phosphate <=> D-Tagatose 1,6-bisphosphate. UTP + D-Tagatose 6-phosphate <=> UDP + D-Tagatose 1,6-bisphosphate (R03238, EC 2.7.1.11). Catalysed by 6-phosphofructokinase 2: AKL17_0258.
  D-Tagatose 6-phosphate <=> D-Tagatose 1,6-bisphosphate. ITP + D-Tagatose 6-phosphate <=> IDP + D-Tagatose 1,6-bisphosphate (R03239, EC 2.7.1.11). Catalysed by 6-phosphofructokinase 2: AKL17_0258.
  myo-Inositol 4-phosphate <=> myo-Inositol. myo-Inositol 4-phosphate + H2O <=> myo-Inositol + Orthophosphate (R01186, EC 3.1.3.25). Catalysed by myo-inositol-1(or 4)-monophosphatase: AKL17_3026, AKL17_4617.
  4-Aminobutyraldehyde <=> 4-Aminobutanoate. 4-Aminobutyraldehyde + NADP+ + H2O <=> 4-Aminobutanoate + NADPH + H+ (R01986, EC 1.2.1.3). Catalysed by aldehyde dehydrogenase (NAD+): AKL17_0827, AKL17_1124, AKL17_3216, AKL17_3300, AKL17_3304, AKL17_4360, AKL17_4669.
  4-Aminobutyraldehyde <=> 4-Aminobutanoate. 4-Aminobutyraldehyde + NAD+ + H2O <=> 4-Aminobutanoate + NADH + H+ (R02549, EC 1.2.1.19, 1.2.1.3). Catalysed by aldehyde dehydrogenase (NAD+): AKL17_0827, AKL17_1124, AKL17_3216, AKL17_3300, AKL17_3304, AKL17_4360, AKL17_4669; aminobutyraldehyde dehydrogenase: AKL17_2044.
  Putrescine <=> 4-Aminobutyraldehyde. Putrescine + Pyruvate <=> 4-Aminobutyraldehyde + L-Alanine (R08714, EC 2.6.1.113). Catalysed by putrescine---pyruvate transaminase: AKL17_3222.
  Carboxyspermidine <=> Spermidine. Carboxyspermidine <=> Spermidine + CO2 (R09081, EC 4.1.1.96). Catalysed by carboxynorspermidine decarboxylase: AKL17_0549.
  5-Hydroxy-N-formylkynurenine <=> 5-Hydroxykynurenine. 5-Hydroxy-N-formylkynurenine + H2O <=> 5-Hydroxykynurenine + Formate (R04911, EC 3.5.1.9). Catalysed by arylformamidase: AKL17_2054, AKL17_3271.
  3,4-Dihydroxymandelaldehyde <=> 3,4-Dihydroxyphenylethyleneglycol. 3,4-Dihydroxyphenylethyleneglycol + NAD+ <=> 3,4-Dihydroxymandelaldehyde + NADH + H+ (R04880, EC 1.1.1.1). Catalysed by S-(hydroxymethyl)glutathione dehydrogenase / alcohol dehydrogenase: AKL17_0666, AKL17_4687; alcohol dehydrogenase, propanol-preferring: AKL17_2514.
  Creatine <=> Sarcosine. Creatine + H2O <=> Sarcosine + Urea (R01566, EC 3.5.3.3). Catalysed by creatinase: AKL17_3129.
  Creatinine <=> Creatine. Creatinine + H2O <=> Creatine (R01884, EC 3.5.2.10). Catalysed by creatinine amidohydrolase: AKL17_0042, AKL17_1001.
  N-Methylhydantoin <=> N-Carbamoylsarcosine. ATP + N-Methylhydantoin + 2 H2O <=> ADP + Orthophosphate + N-Carbamoylsarcosine (R03187, EC 3.5.2.14). Catalysed by N-methylhydantoinase A: AKL17_2925, AKL17_3212; N-methylhydantoinase B: AKL17_2924, AKL17_3214.
  L-Glutamate 5-semialdehyde <=> L-Glutamate. L-Glutamate 5-semialdehyde + NAD+ + H2O <=> L-Glutamate + NADH + H+ (R00245, EC 1.2.1.88). Catalysed by RHH-type transcriptional regulator, proline utilization regulon repressor / proline dehydrogenase / delta 1-pyrroline-5-carboxylate dehydrogenase: AKL17_3022.
  3'-Phosphoadenylyl sulfate <=> Adenylyl sulfate. 3'-Phosphoadenylyl sulfate + H2O <=> Adenylyl sulfate + Orthophosphate (R00508, EC 3.1.3.7). Catalysed by 3'(2'), 5'-bisphosphate nucleotidase: AKL17_4311.
  Parapyruvate <=> Pyruvate. Parapyruvate <=> 2 Pyruvate (R00008, EC 4.1.3.17). Catalysed by 4-hydroxy-4-methyl-2-oxoglutarate aldolase: AKL17_0040, AKL17_0079, AKL17_0992, AKL17_3705.
  UDP-L-arabinose <=> UDP-L-arabinofuranose (R09009, EC 5.4.99.9). Catalysed by UDP-galactopyranose mutase: AKL17_0287.
  sn-Glycerol 3-phosphate <=> Glycerone phosphate. sn-Glycerol 3-phosphate + NAD+ <=> Glycerone phosphate + NADH + H+ (R00842, EC 1.1.1.94). Catalysed by glycerol-3-phosphate dehydrogenase (NAD(P)+): AKL17_4592.
  sn-Glycerol 3-phosphate <=> Glycerone phosphate. sn-Glycerol 3-phosphate + NADP+ <=> Glycerone phosphate + NADPH + H+ (R00844, EC 1.1.1.94). Catalysed by glycerol-3-phosphate dehydrogenase (NAD(P)+): AKL17_4592.
  sn-Glycerol 3-phosphate <=> Glycerol. ATP + Glycerol <=> ADP + sn-Glycerol 3-phosphate (R00847, EC 2.7.1.30). Catalysed by glycerol kinase: AKL17_1177, AKL17_2067.
  sn-Glycerol 3-phosphate <=> Glycerone phosphate. sn-Glycerol 3-phosphate + FAD <=> Glycerone phosphate + FADH2 (R00848, EC 1.1.5.3). Catalysed by glycerol-3-phosphate dehydrogenase: AKL17_1176, AKL17_2062, AKL17_4782.
  sn-Glycerol 3-phosphate <=> 1-Acyl-sn-glycerol 3-phosphate. Acyl phosphate + sn-Glycerol 3-phosphate <=> 1-Acyl-sn-glycerol 3-phosphate + Orthophosphate (R12241, EC 2.3.1.275). Catalysed by acyl phosphate:glycerol-3-phosphate acyltransferase: AKL17_4218.
  1,2-Diacyl-sn-glycerol <=> 1,2-Diacyl-3-alpha-D-glucosyl-sn-glycerol. UDP-glucose + 1,2-Diacyl-sn-glycerol <=> UDP + 1,2-Diacyl-3-alpha-D-glucosyl-sn-glycerol (R10850, EC 2.4.1.337). Catalysed by 1,2-diacylglycerol 3-alpha-glucosyltransferase: AKL17_2545.
  5-Dehydro-4-deoxy-D-glucuronate <=> (4S)-4,6-Dihydroxy-2,5-dioxohexanoate (R04383, EC 5.3.1.17). Catalysed by 4-deoxy-L-threo-5-hexosulose-uronate ketol-isomerase: AKL17_3279.
  4-Deoxy-L-threo-hex-4-enopyranuronate <=> 5-Dehydro-4-deoxy-D-glucuronate (R13196, EC 4.2.99.25). Catalysed by unsaturated pyranuronate lyase: AKL17_3788.
  Phosphatidylglycerophosphate <=> Phosphatidylglycerol. Phosphatidylglycerophosphate + H2O <=> Phosphatidylglycerol + Orthophosphate (R02029, EC 3.1.3.27). Catalysed by phosphatidylglycerophosphatase A: AKL17_2094.
  CDP-diacylglycerol + Phosphatidylglycerol <=> Cardiolipin. Phosphatidylglycerol + CDP-diacylglycerol <=> Cardiolipin + CMP (R02030, EC 2.7.8.41). Catalysed by cardiolipin synthase (CMP-forming): AKL17_0817.
  D-Glucose 6-phosphate <=> D-Glucose. ATP + D-Glucose <=> ADP + D-Glucose 6-phosphate (R00299, EC 2.7.1.2). Catalysed by glucokinase: AKL17_1284.
  D-Glucose 6-phosphate <=> D-Fructose 6-phosphate (R00771, EC 5.3.1.9). Catalysed by glucose-6-phosphate isomerase: AKL17_2490.
  D-Ornithine <=> 5-Amino-2-oxopentanoic acid. D-Ornithine + 2-Oxo acid <=> 5-Amino-2-oxopentanoic acid + D-Amino acid (R02459, EC 2.6.1.21). Catalysed by D-alanine transaminase: AKL17_3595.
  Glutathione <=> Cys-Gly. Glutathione + H2O <=> Cys-Gly + L-Glutamate (R00494, EC 3.4.19.13). Catalysed by gamma-glutamyltranspeptidase / glutathione hydrolase: AKL17_0048, AKL17_0991, AKL17_3698, AKL17_4659.
  Cys-Gly <=> Glycine + L-Cysteine. Cys-Gly + H2O <=> L-Cysteine + Glycine (R00899, EC 3.4.11.1, 3.4.11.2). Catalysed by leucyl aminopeptidase: AKL17_1717, AKL17_4681; aminopeptidase N: AKL17_1234.
  Glutathione <=> (5-L-Glutamyl)-L-amino acid. Glutathione + L-Amino acid <=> Cys-Gly + (5-L-Glutamyl)-L-amino acid (R01262, EC 2.3.2.2). Catalysed by gamma-glutamyltranspeptidase / glutathione hydrolase: AKL17_0048, AKL17_0991, AKL17_3698, AKL17_4659.
  Glutathione <=> R-S-Glutathione. RX + Glutathione <=> Halide + R-S-Glutathione (R03522, EC 2.5.1.18). Catalysed by glutathione S-transferase: AKL17_0340, AKL17_0616, AKL17_1226, AKL17_2329, AKL17_3426, AKL17_3571, AKL17_3813, AKL17_3831, AKL17_4256, AKL17_4284.
  R-S-Glutathione <=> R-S-Cysteinylglycine. R-S-Glutathione + H2O <=> R-S-Cysteinylglycine + L-Glutamate (R03916, EC 2.3.2.2). Catalysed by gamma-glutamyltranspeptidase / glutathione hydrolase: AKL17_0048, AKL17_0991, AKL17_3698, AKL17_4659.
  R-S-Cysteinylglycine <=> S-Substituted L-cysteine. R-S-Cysteinylglycine + H2O <=> S-Substituted L-cysteine + Glycine (R04951, EC 3.4.11.1, 3.4.11.2). Catalysed by leucyl aminopeptidase: AKL17_1717, AKL17_4681; aminopeptidase N: AKL17_1234.
  Glutathione disulfide <=> Glutathione. 2 Glutathione + NADP+ <=> Glutathione disulfide + NADPH + H+ (R00115, EC 1.8.1.7). Catalysed by glutathione reductase (NADPH): AKL17_2737.
  Glutathione <=> 5-Oxoproline + Cys-Gly. Glutathione <=> Cys-Gly + 5-Oxoproline (R11861, EC 4.3.2.7). Catalysed by glutathione-specific gamma-glutamylcyclotransferase: AKL17_0926, AKL17_1230.
  Glutathione disulfide <=> Glutathione. 2 Glutathione + ROOH <=> Glutathione disulfide + H2O + ROH (R12578, EC 1.11.1.27). Catalysed by glutaredoxin/glutathione-dependent peroxiredoxin: AKL17_3575.
  Nitroalkane <=> Nitrite. Ethylnitronate + Oxygen + Reduced FMN <=> Acetaldehyde + Nitrite + FMN + H2O (R00025, EC 1.13.12.16). Catalysed by nitronate monooxygenase: AKL17_1264.
  Peptide <=> L-Proline. Peptide + H2O <=> L-Proline + Peptide (R00135, EC 3.4.11.5). Catalysed by proline iminopeptidase: AKL17_1876, AKL17_4581.
  (R)-Malate <=> Pyruvate. (R)-Malate + NAD+ <=> Pyruvate + CO2 + NADH + H+ (R00215, EC 1.1.1.83). Catalysed by tartrate dehydrogenase/decarboxylase / D-malate dehydrogenase: AKL17_1643, AKL17_3217.
  4-Carboxy-4-hydroxy-2-oxoadipate <=> Oxaloacetate. 4-Carboxy-4-hydroxy-2-oxoadipate <=> Oxaloacetate + Pyruvate (R00350, EC 4.1.3.17). Catalysed by 4-hydroxy-4-methyl-2-oxoglutarate aldolase: AKL17_0040, AKL17_0079, AKL17_0992, AKL17_3705.
  4-Hydroxy-2-oxoglutarate <=> Glyoxylate. 4-Hydroxy-2-oxoglutarate <=> Pyruvate + Glyoxylate (R00470, EC 4.1.3.42). Catalysed by 2-dehydro-3-deoxyphosphogluconate aldolase / (4S)-4-hydroxy-2-oxoglutarate aldolase: AKL17_2489.
  L-Asparagine <=> L-Aspartate. L-Asparagine + H2O <=> L-Aspartate + Ammonia (R00485, EC 3.5.1.1). Catalysed by L-asparaginase: AKL17_2265.
  Nitrile <=> Ammonia. Nitrile + 2 H2O <=> Carboxylate + Ammonia (R00540, EC 3.5.5.1). Catalysed by nitrilase: AKL17_1147.
  ITP <=> IMP. ITP + H2O <=> IMP + Diphosphate (R00720, EC 3.6.1.66). Catalysed by XTP/dITP diphosphohydrolase: AKL17_4546; nucleoside triphosphate diphosphatase: AKL17_1701.

This pathway is Metabolic pathways - Frigidibacter mobilis.
KEGG pathway daa01100
